AGORA2 Enterococcus faecalis 7430821 4: genome-scale metabolic model of Enterococcus faecalis 7430821 4 (version 2.01)
AGORA2 reconstructs the metabolism of human-associated microbes: drafts from KBase/ModelSEED refined with the DEMETER pipeline (Heinken et al. 2023, PMID 36658342).

The model has 1244 reactions, 1071 metabolites and 796 genes. Metabolites by compartment: cytosol 906, extracellular space 165.

Subsystems (reactions, genes):
- Exchange/demand reaction: 180, 125
- Transport, extracellular: 177, 186
- Glycerophospholipid metabolism: 156, 21
- Fatty acid synthesis: 109, 6
- Nucleotide interconversion: 70, 35
- Cell wall biosynthesis: 64, 31
- Glycolysis/gluconeogenesis: 30, 34
- Ubiquinone and other terpenoid-quinone biosynthesis: 24, 10
- Folate metabolism: 22, 15
- Pyrimidine synthesis: 22, 16
- Pentose phosphate pathway: 22, 19
- Peptide metabolism: 18, 2
- Pyruvate metabolism: 17, 22
- Valine, leucine, and isoleucine metabolism: 16, 8
- Pyrimidine catabolism: 16, 12
- Arginine and proline metabolism: 14, 17
- Purine catabolism: 12, 12
- Aminosugar metabolism: 12, 16
- Methionine and cysteine metabolism: 12, 18
- Terpenoid backbone biosynthesis: 12, 6
- Vitamin B12 metabolism: 11, 1
- Purine synthesis: 11, 13
- Glycine, serine, alanine, and threonine metabolism: 11, 9
- Reactions with no subsystem: 11, 10
- Phenylalanine metabolism: 11, 13
- Fructose and mannose metabolism: 11, 10
- NAD metabolism: 11, 9
- Starch and sucrose metabolism: 10, 10
- Inositol phosphate metabolism: 9, 6
- CoA synthesis: 9, 11
- Thiamine metabolism: 9, 10
- Lysine metabolism: 7, 7
- Pentose and glucuronate interconversions: 7, 9
- Glutamate metabolism: 7, 8
- Heme synthesis: 7, 2
- Galactose metabolism: 7, 11
- Alanine and aspartate metabolism: 6, 6
- Drug metabolism: 6, 7
- Vitamin B2 metabolism: 6, 7
- Tyrosine metabolism: 5, 6
- Squalene and cholesterol synthesis: 5, 5
- Propanoate metabolism: 4, 4
- Nucleotide salvage pathway: 4, 5
- Glutathione metabolism: 4, 4
- Citric acid cycle: 4, 6
- Cholesterol metabolism: 4, 5
- Urea cycle: 4, 2
- Vitamin B6 metabolism: 3, 4
- Fatty acid oxidation: 3, 5
- Butanoate metabolism: 3, 2
- Plant polysaccharide degradation: 3, 0
- Glyoxylate and dicarboxylate metabolism: 3, 2
- ROS detoxification: 3, 3
- Nucleotide sugar metabolism: 2, 3
- tRNA Charging: 2, 1
- Selenoamino acid metabolism: 2, 2
- Unassigned: 2, 5
- Benzoate degradation: 1, 1
- Aminobenzoate degradation: 1, 1
- Ascorbate and aldarate metabolism: 1, 1
- Biotin metabolism: 1, 3
- Tetrahydrobiopterin metabolism: 1, 1
- Miscellaneous: 1, 0
- Biosynthesis of siderophore group nonribosomal peptides: 1, 1
- Oxidative phosphorylation: 1, 1
- Lipoate metabolism: 1, 2
- Lipopolysaccharide biosynthesis: 1, 1
- Others: 1, 1
- Sulfur metabolism: 1, 2